One subsystem of Generated by homology with MetaCyc database (JunGeng/Microbiota-D3), a genome-scale metabolic model of Alistipes putredinis DSM 17216: 3 reactions and 3 genes.

1. acetoacetyl-[acp] synthase;3-oxoacyl-[acyl-carrier-protein] synthase, EC 2.3.1.179, 2.3.1.41, 2.3.1.85, 2.3.1.86
   Acetyl-ACP + Malonyl-acyl-carrierprotein- + H+ -> Acyl carrier protein + Acetoacetyl-ACP + CO2  (system)
   Genes: fabF [WP_004329552.1]

2. malonyl CoA-acyl carrier protein transacylase;[acyl-carrier-protein] S-malonyltransferase;[acp] S-malonyltransferase;malonyl-CoA:ACP transacylase;[acyl-carrier protein] S-malonyltransferase;malonyl CoA-acyl carrier protein transacylase, mitochondrial;malonyl-CoA:[acyl-carrier protein] S-malonyltransferase, EC 2.3.1.86, 2.3.1.85, 2.3.1.39
   Acyl carrier protein + malonyl-CoA -> coenzyme A + Malonyl-acyl-carrierprotein-  (system)
   Genes: fabD [WP_004327562.1]

3. acetoacetyl-[acp] reductase;acetoacyl-[acp] reductase;acetoacetyl-[acyl-carrier-protein]:NADPH+ oxidoreductase;acetoacetyl-[acyl-carrier protein] reductase;3-oxoacyl-[acyl-carrier-protein] reductase, EC 2.3.1.86, 2.3.1.85, 1.1.1.100
   Acetoacetyl-ACP + NADPH + H+ -> Beta-3-hydroxybutyryl-ACPs + NADP+  (system)
   Genes: fabG [WP_004327999.1] or fabG [WP_004329860.1]

Genes: fabF, fabD, fabG

Subsystem: octanoyl-[acyl-carrier protein] biosynthesis (mitochondria, yeast)